One subsystem of AGORA2 Lachnospiraceae bacterium 2 1 46FAA, a genome-scale metabolic model of Lachnospiraceae bacterium 2 1 46FAA, version 2.01: 22 reactions and 18 genes.
Reactions are grouped by the subsystem they have in other AGORA2 strains.

reaction | equation | compartment | EC | gene rule | PMID
Carbamoyl-Phosphate Synthase (Glutamine-Hydrolysing) | 2 ATP + L-glutamine + H2O + Bicarbonate → 2 ADP + Carbamoyl phosphate + L-glutamate + 2 H+ + phosphate | cytoplasm | 6.3.5.5 | Lachnospiraceae_bacterium_2_1_46FAA__.RAST.CDS.215 and unknown gene | -
aspartate carbamoyltransferase | L-aspartate + Carbamoyl phosphate → N-Carbamoyl-L-aspartate + H+ + phosphate | cytoplasm | 2.1.3.2 | Lachnospiraceae_bacterium_2_1_46FAA__.RAST.CDS.1233 or Lachnospiraceae_bacterium_2_1_46FAA__.RAST.CDS.1234 | -
Dihydroorotase | (S)-dihydroorotate + H2O ⇌ N-Carbamoyl-L-aspartate + H+ | cytoplasm | 3.5.2.3 | Lachnospiraceae_bacterium_2_1_46FAA__.RAST.CDS.401 | -
dihydoorotic acid dehydrogenase (quinone8) | (S)-dihydroorotate + Ubiquinone-8 → Orotate + Ubiquinol-8 | cytoplasm | 1.3.5.2 | Lachnospiraceae_bacterium_2_1_46FAA__.RAST.CDS.398 and Lachnospiraceae_bacterium_2_1_46FAA__.RAST.CDS.399 | -
Orotidine-5-phosphate pyrophosphate phosphoribosyltransferase | Orotate + 5-Phospho-alpha-D-ribose 1-diphosphate → Orotidine 5-phosphate + Diphosphate | cytoplasm | 2.4.2.10 | Lachnospiraceae_bacterium_2_1_46FAA__.RAST.CDS.396 | -
Orotidine-5-Phosphate Decarboxylase | H+ + Orotidine 5-phosphate → CO2 + UMP | cytoplasm | 4.1.1.23 | Lachnospiraceae_bacterium_2_1_46FAA__.RAST.CDS.400 | -
dihydroorotic acid (menaquinone-8) | (S)-dihydroorotate + Menaquinone 8 → Menaquinol 8 + Orotate | cytoplasm | 1.3.5.2 | Lachnospiraceae_bacterium_2_1_46FAA__.RAST.CDS.398 and Lachnospiraceae_bacterium_2_1_46FAA__.RAST.CDS.399 | -
Uridine Kinase (ATP:Uridine) | ATP + Uridine → ADP + H+ + UMP | cytoplasm | 2.7.1.213, 2.7.1.48 | Lachnospiraceae_bacterium_2_1_46FAA__.RAST.CDS.1309 or Lachnospiraceae_bacterium_2_1_46FAA__.RAST.CDS.1269 | -
cytidine kinase (dCTP:Cytidine) | Cytidine + dCTP → CMP + dCDP + H+ | cytoplasm | 2.7.1.48 | Lachnospiraceae_bacterium_2_1_46FAA__.RAST.CDS.1309 | -
cytidine kinase (dUTP:Cytidine) | Cytidine + dUTP → CMP + dUDP + H+ | cytoplasm | 2.7.1.48 | Lachnospiraceae_bacterium_2_1_46FAA__.RAST.CDS.1309 | -
cytidine kinase (dATP:Cytidine) | Cytidine + dATP → CMP + dADP + H+ | cytoplasm | 2.7.1.48 | Lachnospiraceae_bacterium_2_1_46FAA__.RAST.CDS.1309 | -
cytidine kinase (dGTP:Cytidine) | Cytidine + dGTP → CMP + dGDP + H+ | cytoplasm | 2.7.1.48 | Lachnospiraceae_bacterium_2_1_46FAA__.RAST.CDS.1309 | -
cytidine kinase (dTTP:Cytidine) | Cytidine + dTTP → CMP + dTDP + H+ | cytoplasm | 2.7.1.48 | Lachnospiraceae_bacterium_2_1_46FAA__.RAST.CDS.1309 | -
uridine kinase (GTP:Uridine) | GTP + Uridine → GDP + H+ + UMP | cytoplasm | 2.7.1.48 | Lachnospiraceae_bacterium_2_1_46FAA__.RAST.CDS.1309 or Lachnospiraceae_bacterium_2_1_46FAA__.RAST.CDS.1269 | -
uridine kinase (ITP:Uridine) | ITP(3-) + Uridine → H+ + IDP(3-) + UMP | cytoplasm | 2.7.1.48 | Lachnospiraceae_bacterium_2_1_46FAA__.RAST.CDS.1309 or Lachnospiraceae_bacterium_2_1_46FAA__.RAST.CDS.1269 | -
uridine kinase (UTP:Uridine) | Uridine + UTP → H+ + UDP + UMP | cytoplasm | 2.7.1.48 | Lachnospiraceae_bacterium_2_1_46FAA__.RAST.CDS.1309 | -
uridine kinase (dCTP:Uridine) | dCTP + Uridine → dCDP + H+ + UMP | cytoplasm | 2.7.1.48 | Lachnospiraceae_bacterium_2_1_46FAA__.RAST.CDS.1309 | -
uridine kinase (dUTP:Uridine) | dUTP + Uridine → dUDP + H+ + UMP | cytoplasm | 2.7.1.48 | Lachnospiraceae_bacterium_2_1_46FAA__.RAST.CDS.1309 | -
uridine kinase (dATP:Uridine) | dATP + Uridine → dADP + H+ + UMP | cytoplasm | 2.7.1.48 | Lachnospiraceae_bacterium_2_1_46FAA__.RAST.CDS.1309 | -
uridine kinase (dGTP:Uridine) | dGTP + Uridine → dGDP + H+ + UMP | cytoplasm | 2.7.1.48 | Lachnospiraceae_bacterium_2_1_46FAA__.RAST.CDS.1309 | -
uridine kinase (dTTP:Uridine) | dTTP + Uridine → dTDP + H+ + UMP | cytoplasm | 2.7.1.48 | Lachnospiraceae_bacterium_2_1_46FAA__.RAST.CDS.1309 | -
yUMP synthetase | alpha-D-Ribose 5-phosphate + uracil ⇌ H2O + Pseudouridine 5-phosphate | cytoplasm | 4.2.1.70 | (Lachnospiraceae_bacterium_2_1_46FAA__.RAST.CDS.1172 and (Lachnospiraceae_bacterium_2_1_46FAA__.RAST.CDS.1753 or Lachnospiraceae_bacterium_2_1_46FAA__.RAST.CDS.357 or Lachnospiraceae_bacterium_2_1_46FAA__.RAST.CDS.1118)) or (Lachnospiraceae_bacterium_2_1_46FAA__.RAST.CDS.925 and unknown gene and Lachnospiraceae_bacterium_2_1_46FAA__.RAST.CDS.920 and (Lachnospiraceae_bacterium_2_1_46FAA__.RAST.CDS.1268 or Lachnospiraceae_bacterium_2_1_46FAA__.RAST.CDS.990) and unknown genes | -

Subsystem: Pyrimidine synthesis